Oribacterium_sp._P6A1_[OrispP6A1_FD]-draft (thh32/MiMiC2): dTDP-N-acetylviosamine biosynthesis
Organism: Oribacterium sp. P6A1
4 reactions and 2 genes.

reaction | equation | compartment | EC | gene rule | PMID
rxn01997_c0: dTDPglucose 4,6-hydro-lyase | dTDPglucose → H2O + dTDP-4-oxo-6-deoxy-D-glucose | cytosol | 4.2.1.46 | scaffold00002_163993_164976 | -
rxn01998_c0: dTDP-4-acetamido-4,6-dideoxy-D-glucose:2-oxoglutarate aminotransferase | H+ + 2-Oxoglutarate + CoA + dTDP-4-acetamido-4,6-dideoxy-D-glucose ⇌ L-Glutamate + Acetyl-CoA + dTDP-4-oxo-6-deoxy-D-glucose | cytosol | 2.6.1.33 | scaffold00002_180499_181578 | -
rxn01999_c0: dTDP-4-amino-4,6-dideoxy-D-glucose:2-oxoglutarate aminotransferase | 2-Oxoglutarate + dTDP-4-amino-4,6-dideoxy-D-glucose ⇌ L-Glutamate + dTDP-4-oxo-6-deoxy-D-glucose | cytosol | 2.6.1.33 | scaffold00002_180499_181578 | -
rxn03066_c0: dTDP-4-amino-4,6-dideoxy-D-galactose:2-oxoglutarate aminotransferase | 2-Oxoglutarate + dTDP-4-amino-4,6-dideoxy-D-galactose ⇌ L-Glutamate + dTDP-4-oxo-6-deoxy-D-glucose | cytosol | 2.6.1.33 | scaffold00002_180499_181578 | -

Genes: scaffold00002_163993_164976, scaffold00002_180499_181578